One subsystem of Lachnobacterium_bovis_NK4B19_[LacbovNK4B19_FD]-draft (thh32/MiMiC2), a genome-scale metabolic model of Lachnobacterium bovis NK4B19: 5 reactions and 1 gene.

1. trans-4-Hydroxy-L-proline:NAD+ 5-oxidoreductase, EC 1.5.1.2
   NAD + trans-4-Hydroxy-L-proline → 2 H+ + NADH + 3-Hydroxy-L-1-pyrroline-5-carboxylate  (cytosol)
   Genes: scaffold00009_25119_24328

2. trans-4-Hydroxy-L-proline:NADP+ 5-oxidoreductase, EC 1.5.1.2
   NADP + trans-4-Hydroxy-L-proline → 2 H+ + NADPH + 3-Hydroxy-L-1-pyrroline-5-carboxylate  (cytosol)
   Genes: scaffold00009_25119_24328

3. L-Proline:NAD+ 5-oxidoreductase, EC 1.5.1.2
   2 H+ + NADH + 1-Pyrroline-5-carboxylate → NAD + L-Proline  (cytosol)
   Genes: scaffold00009_25119_24328

4. proline oxidase, EC 1.5.1.2
   L-Proline + Ubiquinone-8 → H+ + 1-Pyrroline-5-carboxylate + Ubiquinol-8  (cytosol)
   Genes: scaffold00009_25119_24328

5. L-Proline:NADP+ 5-oxidoreductase, EC 1.5.1.2
   2 H+ + NADPH + 1-Pyrroline-5-carboxylate → NADP + L-Proline  (cytosol)
   Genes: scaffold00009_25119_24328

Subsystem: L-arginine degradation VI (arginase 2 pathway)